Pathway: Exopolysaccharide biosynthesis - Listeria monocytogenes SLCC7179 (serotype 3a)
KEGG pathway lmos00543
Organism: Listeria monocytogenes SLCC7179 (serotype 3a) (Prokaryotes > Bacteria > Bacilli > Listeria)
Derived from the reference map by orthology, which does not show that the pathway is active here.
Class: Metabolism > Glycan biosynthesis and metabolism

Genes:
  LMOSLCC7179_0939: undacaprenyl-phosphate N-acetylglucosaminyltransferase [K02851; EC 2.7.8.33, 2.7.8.35]
  LMOSLCC7179_2431: glycosyl transferase, group 4 family protein [K02851; EC 2.7.8.33, 2.7.8.35]
  cysE (LMOSLCC7179_0233): serine O-acetyltransferase [K00640; EC 2.3.1.30]
